One subsystem of NP_bin_49_pep (JianfengLiu1/Biohydrogen_GEMs_iMeta), a genome-scale metabolic model of an organism or community that the file does not name: 7 reactions and 5 genes.
The model file names no subsystems; reactions are grouped by the subsystem or pathway that their identifiers have in BiGG, VMH, KEGG or MetaCyc, so a group may be only a fragment of its pathway.

1. AP3S
   ADP + ATP + 4 H+ -> P1,P3-Bis(5-adenosyl) triphosphate + Diphosphate  (cytosol)
   Genes: NP_bin_49_GM000196

2. TPHAP
   H2O + P1,P3-Bis(5-adenosyl) triphosphate -> ADP + AMP + 5 H+  (cytosol)

3. Deoxyadenosine kinase, EC 2.7.1.145, 2.7.1.74, 2.7.1.76
   ATP + Deoxyadenosine -> ADP + DAMP + H+  (cytosol)
   Genes: NP_bin_49_GM000194

4. Deoxyguanosine kinase, EC 2.7.1.113, 2.7.1.145, 2.7.1.74
   ATP + Deoxyguanosine -> ADP + DGMP + H+  (cytosol)
   Genes: NP_bin_49_GM000259

5. GDPDPKE
   ATP + GTP + 6 H+ -> AMP + PppGpp  (cytosol)
   Genes: NP_bin_49_GM000177

6. PPGPPDPE
   H2O + PppGpp -> GTP + 7 H+ + Diphosphate  (cytosol)
   Genes: NP_bin_49_GM000177

7. Nucleoside diphosphate kinase  ATPIDP, EC 2.7.4.6
   ATP + IDP <-> ADP + ITP  (cytosol)
   Genes: NP_bin_49_GM000325

Genes: NP_bin_49_GM000196, NP_bin_49_GM000194, NP_bin_49_GM000259, NP_bin_49_GM000177, NP_bin_49_GM000325

Subsystem: Purine metabolism